SRR9222460.asm1 (Gibbons-Lab/2021_microbiome_course_data): Energy Production and Conversion
Organism: an organism or community that the file does not name
5 reactions and 3 genes.
The model file names no subsystems; reactions are grouped by the subsystem or pathway that their identifiers have in BiGG, VMH, KEGG or MetaCyc, so a group may be only a fragment of its pathway.

1. Salicin 6-phosphate glucohydrolase (6PHBG2)
   H2O + Salicin 6-phosphate <=> 2-(Hydroxymethyl)phenol + Beta D glucose 6 phosphate  (cytosol)
   Genes: k141_152_3

2. Glyceraldehyde-3-phosphate dehydrogenase (GAPD_1)
   Glyceraldehyde 3-phosphate + NAD+ + Phosphate => 3-Phospho-D-glyceroyl phosphate + NADH + H+  (cytosol)
   Genes: k141_146_31

3. Phosphofructokinase (s7p) (PFK_4)
   ATP + Sedoheptulose 7-phosphate => ADP + Sedoheptulose 1,7-bisphosphate + H+  (cytosol)
   Genes: k141_122_452

4. D-ribulokinase (reversible) (RBK_Dr_1)
   ATP + D-Ribulose => ADP + D-Ribulose 5-phosphate + H+  (cytosol)

5. Succinate dehydrogenase dehydrogenase (menaquinone 8 as acceptor) (SUCD2)
   FAD + 2 H+ + Menaquinone 7 + Succinate => FADH2 + Fumarate + Menaquinol 7  (cytosol)